Model Exported from COBRA Toolbox (emilpaulitz/PCM), a genome-scale metabolic model of Arabidopsis thaliana: subsystems with one or two reactions (part 1 of 3)

1. L-glutamate:ferredoxin oxidoreductase (transaminating), EC 1.4.7.1
   alpha-Ketoglutarate, 2-Oxoglutarate + Glutamine + 2 H+, proton + 2 Reduced ferredoxin => 2 Glutamate + 2 Oxidized ferredoxin  (chloroplast)
   Genes: CFC21_015653 or CFC21_028344 or lcl_CM022214.1_prot_KAF6999661.1_1551 or lcl_CM022214.1_prot_KAF6999662.1_1552 or lcl_CM022215.1_prot_KAF7007085.1_1823 or lcl_CM022216.1_prot_KAF7014334.1_1595
2. Gln synthetase, EC 6.3.1.2
   Adenosine 5-triphosphate + Ammonia + Glutamate => Adenosine 5-diphosphate + Orthophosphate + Glutamine + H+, proton  (chloroplast)
   Genes: CFC21_019454 or CFC21_025865 or CFC21_048540 or lcl_CM022215.1_prot_KAF7011580.1_6459 or lcl_CM022220.1_prot_KAF7041676.1_764 or lcl_CM022220.1_prot_KAF7041677.1_765 or lcl_CM022221.1_prot_KAF7047512.1_618 or lcl_CM022221.1_prot_KAF7049950.1_3129 or lcl_CM022222.1_prot_KAF7052337.1_578 or lcl_CM022222.1_prot_KAF7054855.1_3189 or lcl_CM022226.1_prot_KAF7080280.1_3706 or lcl_CM022226.1_prot_KAF7080281.1_3705 or lcl_CM022227.1_prot_KAF7085755.1_4146 or lcl_CM022227.1_prot_KAF7085756.1_4145 or lcl_CM022227.1_prot_KAF7085757.1_4144
Subsystem: MetaCyc:Inorganic Nitrogen Assimilation

1. L-glutamate:ferredoxin oxidoreductase (transaminating), EC 1.4.7.1
   alpha-Ketoglutarate, 2-Oxoglutarate + Glutamine + 2 H+, proton + 2 Reduced ferredoxin => 2 Glutamate + 2 Oxidized ferredoxin  (chloroplast)
   Genes: CFC21_015653 or CFC21_028344 or lcl_CM022214.1_prot_KAF6999661.1_1551 or lcl_CM022214.1_prot_KAF6999662.1_1552 or lcl_CM022215.1_prot_KAF7007085.1_1823 or lcl_CM022216.1_prot_KAF7014334.1_1595
Subsystem: MetaCyc:L-glutamate biosynthesis V

1. L-glutamate:ferredoxin oxidoreductase (transaminating), EC 1.4.7.1
   alpha-Ketoglutarate, 2-Oxoglutarate + Glutamine + 2 H+, proton + 2 Reduced ferredoxin => 2 Glutamate + 2 Oxidized ferredoxin  (chloroplast)
   Genes: CFC21_015653 or CFC21_028344 or lcl_CM022214.1_prot_KAF6999661.1_1551 or lcl_CM022214.1_prot_KAF6999662.1_1552 or lcl_CM022215.1_prot_KAF7007085.1_1823 or lcl_CM022216.1_prot_KAF7014334.1_1595
2. Gln synthetase, EC 6.3.1.2
   Adenosine 5-triphosphate + Ammonia + Glutamate => Adenosine 5-diphosphate + Orthophosphate + Glutamine + H+, proton  (chloroplast)
   Genes: CFC21_019454 or CFC21_025865 or CFC21_048540 or lcl_CM022215.1_prot_KAF7011580.1_6459 or lcl_CM022220.1_prot_KAF7041676.1_764 or lcl_CM022220.1_prot_KAF7041677.1_765 or lcl_CM022221.1_prot_KAF7047512.1_618 or lcl_CM022221.1_prot_KAF7049950.1_3129 or lcl_CM022222.1_prot_KAF7052337.1_578 or lcl_CM022222.1_prot_KAF7054855.1_3189 or lcl_CM022226.1_prot_KAF7080280.1_3706 or lcl_CM022226.1_prot_KAF7080281.1_3705 or lcl_CM022227.1_prot_KAF7085755.1_4146 or lcl_CM022227.1_prot_KAF7085756.1_4145 or lcl_CM022227.1_prot_KAF7085757.1_4144
Subsystem: MetaCyc:ammonia assimilation cycle II

1. L-glutamate:ferredoxin oxidoreductase (transaminating), EC 1.4.7.1
   alpha-Ketoglutarate, 2-Oxoglutarate + Glutamine + 2 H+, proton + 2 Reduced ferredoxin => 2 Glutamate + 2 Oxidized ferredoxin  (chloroplast)
   Genes: CFC21_015653 or CFC21_028344 or lcl_CM022214.1_prot_KAF6999661.1_1551 or lcl_CM022214.1_prot_KAF6999662.1_1552 or lcl_CM022215.1_prot_KAF7007085.1_1823 or lcl_CM022216.1_prot_KAF7014334.1_1595
2. Gln synthetase, EC 6.3.1.2
   Adenosine 5-triphosphate + Ammonia + Glutamate => Adenosine 5-diphosphate + Orthophosphate + Glutamine + H+, proton  (chloroplast)
   Genes: CFC21_019454 or CFC21_025865 or CFC21_048540 or lcl_CM022215.1_prot_KAF7011580.1_6459 or lcl_CM022220.1_prot_KAF7041676.1_764 or lcl_CM022220.1_prot_KAF7041677.1_765 or lcl_CM022221.1_prot_KAF7047512.1_618 or lcl_CM022221.1_prot_KAF7049950.1_3129 or lcl_CM022222.1_prot_KAF7052337.1_578 or lcl_CM022222.1_prot_KAF7054855.1_3189 or lcl_CM022226.1_prot_KAF7080280.1_3706 or lcl_CM022226.1_prot_KAF7080281.1_3705 or lcl_CM022227.1_prot_KAF7085755.1_4146 or lcl_CM022227.1_prot_KAF7085756.1_4145 or lcl_CM022227.1_prot_KAF7085757.1_4144
Subsystem: MetaCyc:glutamate-glutamine shuttle

1. glutathione:NADP+ oxidoreductase, EC 1.8.1.7
   NADPH + H+, proton + Glutathione disulfide => NADP+ + 2 Glutathione  (chloroplast)
   Genes: CFC21_011638 or CFC21_051030 or lcl_CM022222.1_prot_1431
2. glutathione:hydrogen-peroxide oxidoreductase, EC 1.11.1.9
   Hydrogen peroxide + 2 Glutathione => 2 H2O, water + Glutathione disulfide  (chloroplast)
   Genes: GPX7
   Note: Imported from aragem model, gpr from Uniprot
Subsystem: MetaCyc:glutathione-peroxide redox reactions

1. ATP:UMP phosphotransferase, EC 2.7.4.14, 2.7.4.22
   Adenosine 5-triphosphate + Uridine 5-phosphate <=> Adenosine 5-diphosphate + Uridine diphosphate  (chloroplast)
   Genes: AT3G18680
2. ATP:UDP phosphotransferase, EC 2.7.4.6
   Adenosine 5-triphosphate + Uridine diphosphate => Adenosine 5-diphosphate + Uridine triphosphate  (chloroplast)
   Genes: CFC21_009544 or CFC21_064686 or CFC21_076454 or lcl_CM022212.1_prot_KAF6992562.1_5834 or lcl_CM022224.1_prot_KAF7064036.1_1198
Subsystem: MetaCyc:UTP and CTP de novo biosynthesis

1. acetaldehyde:NAD+ oxidoreductase, EC 1.2.1.3, 1.2.1.5
   H2O, water + NAD+ + Acetaldehyde => NADH + Acetate + 2 H+, proton  (chloroplast)
   Genes: ALDH3I1
   Note: Imported from aragem model, gpr from Uniprot
2. Acetate:CoA ligase (AMP-forming), EC 6.2.1.1
   Adenosine 5-triphosphate + CoA + Acetate => Diphosphate, Pyrophosphate + Adenosine 5-monophosphate + [FA0705] CoA 2:0 [Acetyl coenzyme A]  (chloroplast)
   Genes: CFC21_023674 or CFC21_030002 or lcl_CM022214.1_prot_KAF7001649.1_3616 or lcl_CM022214.1_prot_KAF7001650.1_3617 or lcl_CM022216.1_prot_KAF7016377.1_3712 or lcl_CM022216.1_prot_KAF7016378.1_3713 or lcl_CM022226.1_prot_KAF7081365.1_4813 or lcl_CM022227.1_prot_KAF7086941.1_5382 or lcl_CM022228.1_prot_KAF7092075.1_4770 or lcl_CM022228.1_prot_KAF7092076.1_4769
Subsystem: MetaCyc:ethanol degradation II

1. L-glutamine amidohydrolase, EC 1.4.7.1, 2.6.1.85, 6.3.4.2, 6.3.5.5
   H2O, water + Glutamine => Ammonia + Glutamate  (chloroplast)
   Genes: lcl_CM022214.1_prot_KAF6999661.1_1551 or lcl_CM022214.1_prot_KAF6999662.1_1552 or lcl_CM022215.1_prot_KAF7007085.1_1823 or lcl_CM022216.1_prot_KAF7014334.1_1595
Subsystem: MetaCyc:L-glutamine degradation I

1. L-alanine:2-oxoglutarate aminotransferase, EC 2.6.1.2
   alpha-Ketoglutarate, 2-Oxoglutarate + L-Alanine <=> Pyruvate + Glutamate  (chloroplast)
   Genes: lcl_CM022214.1_prot_KAF7001254.1_3217 or lcl_CM022214.1_prot_KAF7001255.1_3215 or lcl_CM022214.1_prot_KAF7001256.1_3216 or lcl_CM022215.1_prot_KAF7008692.1_3477 or lcl_CM022215.1_prot_KAF7008693.1_3476 or lcl_CM022215.1_prot_KAF7008694.1_3478
Subsystem: MetaCyc:L-alanine biosynthesis II

1. L-alanine:2-oxoglutarate aminotransferase, EC 2.6.1.2
   alpha-Ketoglutarate, 2-Oxoglutarate + L-Alanine <=> Pyruvate + Glutamate  (chloroplast)
   Genes: lcl_CM022214.1_prot_KAF7001254.1_3217 or lcl_CM022214.1_prot_KAF7001255.1_3215 or lcl_CM022214.1_prot_KAF7001256.1_3216 or lcl_CM022215.1_prot_KAF7008692.1_3477 or lcl_CM022215.1_prot_KAF7008693.1_3476 or lcl_CM022215.1_prot_KAF7008694.1_3478
2. L-glutamate:NAD+ oxidoreductase (deaminating), EC 1.4.1.14, 1.4.1.2, 1.4.1.3
   H2O, water + NAD+ + Glutamate <=> NADH + Ammonia + alpha-Ketoglutarate, 2-Oxoglutarate + H+, proton  (chloroplast)
   Genes: GLT1
   Note: Imported from aragem model, gpr from Uniprot
Subsystem: MetaCyc:L-alanine degradation II (to D-lactate)

1. L-alanine:2-oxoglutarate aminotransferase, EC 2.6.1.2
   alpha-Ketoglutarate, 2-Oxoglutarate + L-Alanine <=> Pyruvate + Glutamate  (chloroplast)
   Genes: lcl_CM022214.1_prot_KAF7001254.1_3217 or lcl_CM022214.1_prot_KAF7001255.1_3215 or lcl_CM022214.1_prot_KAF7001256.1_3216 or lcl_CM022215.1_prot_KAF7008692.1_3477 or lcl_CM022215.1_prot_KAF7008693.1_3476 or lcl_CM022215.1_prot_KAF7008694.1_3478
Subsystem: MetaCyc:L-alanine degradation III

1. superoxide:superoxide oxidoreductase, EC 1.15.1.1
   2 H+, proton + 2 Superoxide <=> O2, oxygen + Hydrogen peroxide  (chloroplast)
   Genes: CFC21_006020 or CFC21_054699 or CFC21_095879 or CFC21_097966 or CFC21_107241 or CFC21_109353
2. hydrogen-peroxide:hydrogen-peroxide oxidoreductase, EC 1.11.1.21, 1.11.1.6
   2 Hydrogen peroxide => 2 H2O, water + O2, oxygen  (chloroplast)
   Note: Imported from aragem model, gpr from Uniprot
Subsystem: MetaCyc:superoxide radicals degradation

1. (S)-malate:NAD+ oxidoreductase, EC 1.1.1.37
   NAD+ + Malate <=> NADH + Oxaloacetate + H+, proton  (chloroplast)
   Genes: CFC21_003570 or CFC21_008363 or CFC21_013261 or CFC21_098925 or CFC21_104034 or CFC21_109260 or lcl_CM022213.1_prot_KAF6996996.1_4498
Subsystem: MetaCyc:malate-oxaloacetate shuttle I

1. (S)-malate:NAD+ oxidoreductase, EC 1.1.1.37
   NAD+ + Malate <=> NADH + Oxaloacetate + H+, proton  (chloroplast)
   Genes: CFC21_003570 or CFC21_008363 or CFC21_013261 or CFC21_098925 or CFC21_104034 or CFC21_109260 or lcl_CM022213.1_prot_KAF6996996.1_4498
2. (S)-malate:NADP+ oxidoreductase, EC 1.1.1.82
   NADP+ + Malate <=> NADPH + Oxaloacetate + H+, proton  (chloroplast)
   Genes: lcl_CM022222.1_prot_KAF7056236.1_4621 or lcl_CM022223.1_prot_KAF7062770.1_6630 or lcl_CM022229.1_prot_KAF7095897.1_3570 or lcl_CM022229.1_prot_KAF7095899.1_3568 or lcl_CM022231.1_prot_KAF7108897.1_3490
Subsystem: MetaCyc:malate-oxaloacetate shuttle II

1. L-Aspartate:2-oxoglutarate aminotransferase, EC 2.6.1.1
   alpha-Ketoglutarate, 2-Oxoglutarate + Aspartate <=> Glutamate + Oxaloacetate  (chloroplast)
   Genes: CFC21_002805 or CFC21_007526 or CFC21_012451 or CFC21_051957 or CFC21_057865 or CFC21_085027 or CFC21_089805 or CFC21_099260 or lcl_CM022226.1_prot_KAF7081047.1_4488 or lcl_CM022226.1_prot_KAF7081048.1_4489 or lcl_CM022227.1_prot_KAF7086521.1_4946 or lcl_CM022229.1_prot_KAF7097443.1_5160
Subsystem: MetaCyc:L-aspartate biosynthesis

1. L-Aspartate:2-oxoglutarate aminotransferase, EC 2.6.1.1
   alpha-Ketoglutarate, 2-Oxoglutarate + Aspartate <=> Glutamate + Oxaloacetate  (chloroplast)
   Genes: CFC21_002805 or CFC21_007526 or CFC21_012451 or CFC21_051957 or CFC21_057865 or CFC21_085027 or CFC21_089805 or CFC21_099260 or lcl_CM022226.1_prot_KAF7081047.1_4488 or lcl_CM022226.1_prot_KAF7081048.1_4489 or lcl_CM022227.1_prot_KAF7086521.1_4946 or lcl_CM022229.1_prot_KAF7097443.1_5160
Subsystem: MetaCyc:L-aspartate degradation I

1. ATP:L-aspartate 4-phosphotransferase, EC 2.7.2.4
   Adenosine 5-triphosphate + Aspartate => Adenosine 5-diphosphate + Aspartyl-4-phosphate  (chloroplast)
   Genes: CFC21_043669 or CFC21_043671 or CFC21_054149 or CFC21_065542 or CFC21_075082 or CFC21_077259 or CFC21_080460 or CFC21_080954 or lcl_CM022220.1_prot_KAF7045001.1_4195 or lcl_CM022224.1_prot_KAF7069455.1_6788 or lcl_CM022225.1_prot_KAF7075703.1_6189 or lcl_CM022225.1_prot_KAF7075704.1_6188 or lcl_CM022225.1_prot_KAF7076279.1_6782 or lcl_CM022225.1_prot_KAF7076280.1_6783 or lcl_CM022225.1_prot_KAF7076281.1_6781
2. L-Aspartate-4-semialdehyde:NADP+ oxidoreductase (phosphorylating), EC 1.2.1.11
   NADP+ + Orthophosphate + Aspartate 4-semialdehyde <=> NADPH + H+, proton + Aspartyl-4-phosphate  (chloroplast)
   Genes: CFC21_067765 or CFC21_073636 or CFC21_079605
Subsystem: MetaCyc:L-homoserine biosynthesis

1. ATP:CMP phosphotransferase, EC 2.7.4.14, 2.7.4.25
   Adenosine 5-triphosphate + Cytidine 5-monophosphate <=> Adenosine 5-diphosphate + CDP  (chloroplast)
   Genes: A0A699GDF5
   Note: Imported from aragem model, gpr from Uniprot
2. ATP:CDP phosphotransferase, EC 2.7.4.6
   Adenosine 5-triphosphate + CDP => Adenosine 5-diphosphate + Cytidine triphosphate  (chloroplast)
   Genes: CFC21_009544 or CFC21_064686 or CFC21_076454 or lcl_CM022212.1_prot_KAF6992562.1_5834 or lcl_CM022224.1_prot_KAF7064036.1_1198
Subsystem: MetaCyc:CMP phosphorylation

1. L-Phenylalanine:2-oxoglutarate aminotransferase, EC 2.6.1.1, 2.6.1.9
   alpha-Ketoglutarate, 2-Oxoglutarate + Phenylalanine <=> Glutamate + Phenylpyruvate  (chloroplast)
   Genes: lcl_CM022226.1_prot_KAF7081047.1_4488 or lcl_CM022226.1_prot_KAF7081048.1_4489 or lcl_CM022227.1_prot_KAF7086521.1_4946 or lcl_CM022229.1_prot_KAF7097443.1_5160
Subsystem: MetaCyc:L-phenylalanine degradation III

1. D-glucose-6-phosphate:NADP+ 1-oxidoreductase, EC 1.1.1.49
   NADP+ + D-Glucose 6-phosphate => NADPH + 3 H+, proton + Glucono-delta-lactone-6-phosphate  (chloroplast)
   Genes: CFC21_027654 or CFC21_052056 or CFC21_061820 or CFC21_070515 or CFC21_087619 or CFC21_087623 or lcl_CM022214.1_prot_KAF6998971.1_844 or lcl_CM022214.1_prot_KAF6998972.1_843 or lcl_CM022214.1_prot_KAF6998973.1_842 or lcl_CM022215.1_prot_KAF7006239.1_942 or lcl_CM022216.1_prot_KAF7013585.1_810 or lcl_CM022226.1_prot_KAF7078437.1_1787 or lcl_CM022227.1_prot_KAF7083885.1_2187 or lcl_CM022227.1_prot_KAF7083888.1_2190 or lcl_CM022228.1_prot_KAF7089029.1_1619 or lcl_CM022228.1_prot_KAF7089030.1_1618
2. 6-Phosphogluconolactonase, EC 3.1.1.31
   H2O, water + Glucono-delta-lactone-6-phosphate => H+, proton + 6-Phospho-D-gluconate  (chloroplast)
   Genes: CFC21_072737 or CFC21_078725 or CFC21_097724 or CFC21_109133
Subsystem: MetaCyc:pentose phosphate pathway (oxidative branch) I

1. sn-Glycerol-3-phosphate:NAD+ 2-oxidoreductase, EC 1.1.1.8
   NADH + H+, proton + Dihydroxyacetone phosphate => NAD+ + sn-Glycerol 3-phosphate  (chloroplast)
   Genes: CFC21_050953 or CFC21_058825 or CFC21_058826 or lcl_CM022220.1_prot_KAF7041124.1_199 or lcl_CM022221.1_prot_KAF7050454.1_3645 or lcl_CM022221.1_prot_KAF7050456.1_3647 or lcl_CM022222.1_prot_KAF7055370.1_3723
Subsystem: MetaCyc:glycerol-3-phosphate shuttle

1. L-glutamate:L-cysteine gamma-ligase (ADP-forming), EC 6.3.2.2
   Adenosine 5-triphosphate + Glutamate + Cysteine => Adenosine 5-diphosphate + Orthophosphate + gamma-L-Glutamyl-L-cysteine  (chloroplast)
   Genes: CFC21_000802 or lcl_CM022211.1_prot_KAF6982410.1_918 or lcl_CM022212.1_prot_KAF6987967.1_1098 or lcl_CM022213.1_prot_KAF6993542.1_963
2. gamma-L-glutamyl-L-cysteine:glycine ligase (ADP-forming), EC 6.3.2.3
   Adenosine 5-triphosphate + Glycine + gamma-L-Glutamyl-L-cysteine => Adenosine 5-diphosphate + Orthophosphate + Glutathione + 2 H+, proton  (chloroplast)
   Genes: GSH2
   Note: Imported from aragem model, gpr from Uniprot
Subsystem: MetaCyc:glutathione biosynthesis

1. O3-acetyl-L-serine:hydrogen-sulfide 2-amino-2-carboxyethyltransferase;, EC 2.5.1.47
   Hydrosulfide + O-Acetyl-L-serine => Acetate + Cysteine  (chloroplast)
   Genes: CFC21_034114 or CFC21_039936 or CFC21_046011 or CFC21_063958 or lcl_CM022217.1_prot_KAF7021117.1_1107 or lcl_CM022218.1_prot_KAF7027952.1_1399 or lcl_CM022219.1_prot_KAF7035086.1_1042
Subsystem: MetaCyc:L-cysteine biosynthesis I

1. Propanoate:CoA ligase (AMP-forming), EC 6.2.1.1
   Adenosine 5-triphosphate + CoA + 4 H+, proton + Propanoate => Diphosphate, Pyrophosphate + Adenosine 5-monophosphate + Propanoyl-CoA  (chloroplast)
   Genes: CFC21_023674 or CFC21_030002 or lcl_CM022214.1_prot_KAF7001649.1_3616 or lcl_CM022214.1_prot_KAF7001650.1_3617 or lcl_CM022216.1_prot_KAF7016377.1_3712 or lcl_CM022216.1_prot_KAF7016378.1_3713 or lcl_CM022226.1_prot_KAF7081365.1_4813 or lcl_CM022227.1_prot_KAF7086941.1_5382 or lcl_CM022228.1_prot_KAF7092075.1_4770 or lcl_CM022228.1_prot_KAF7092076.1_4769
Subsystem: MetaCyc:beta-alanine biosynthesis II

1. L-Leucine:2-oxoglutarate aminotransferase, EC 2.6.1.42
   alpha-Ketoglutarate, 2-Oxoglutarate + L-Leucine <=> Glutamate + 4-Methyl-2-oxopentanoate  (chloroplast)
   Genes: CFC21_002162 or CFC21_011835 or CFC21_018425 or CFC21_024867 or CFC21_059583 or CFC21_063619 or CFC21_069138
Subsystem: MetaCyc:L-leucine degradation I

1. isopentenyl-diphosphate Delta3-Delta2-isomerase, EC 5.3.3.2
   [PR0101] Isopentenyl_diphosphate <=> Dimethylallyl_diphosphate  (chloroplast)
   Genes: CFC21_002684 or CFC21_007423 or CFC21_012335 or lcl_CM022211.1_prot_KAF6984720.1_3289 or lcl_CM022212.1_prot_KAF6990191.1_3393 or lcl_CM022213.1_prot_KAF6995914.1_3395 or lcl_CM022214.1_prot_KAF7000609.1_2534 or lcl_CM022215.1_prot_KAF7008124.1_2889 or lcl_CM022215.1_prot_KAF7008125.1_2890 or lcl_CM022216.1_prot_KAF7015384.1_2674
Subsystem: MetaCyc:mevalonate pathway I (eukaryotes and bacteria)

1. ATP:dADP phosphotransferase, EC 2.7.4.6
   Adenosine 5-triphosphate + dADP => Adenosine 5-diphosphate + dATP  (chloroplast)
   Genes: CFC21_009544 or CFC21_064686 or CFC21_076454 or lcl_CM022212.1_prot_KAF6992562.1_5834 or lcl_CM022224.1_prot_KAF7064036.1_1198
Subsystem: MetaCyc:adenosine deoxyribonucleotides de novo biosynthesis I

1. ATP:dADP phosphotransferase, EC 2.7.4.6
   Adenosine 5-triphosphate + dADP => Adenosine 5-diphosphate + dATP  (chloroplast)
   Genes: CFC21_009544 or CFC21_064686 or CFC21_076454 or lcl_CM022212.1_prot_KAF6992562.1_5834 or lcl_CM022224.1_prot_KAF7064036.1_1198
2. ATP:dGDP phosphotransferase, EC 2.7.4.6
   Adenosine 5-triphosphate + H+, proton + dGDP => Adenosine 5-diphosphate + dGTP  (chloroplast)
   Genes: NDPK3 or NDPK2 or AT4G23900
Subsystem: MetaCyc:purine deoxyribonucleosides salvage

1. Ferredoxin:NADP+ oxidoreductase, EC 1.18.1.2
   NADP+ + H+, proton + 2 Reduced ferredoxin <=> NADPH + 2 Oxidized ferredoxin  (chloroplast)
   Genes: FNR2 and (lcl_CM022226.1_prot_KAF7076812.1_110 or lcl_CM022227.1_prot_KAF7081965.1_194 or lcl_CM022228.1_prot_KAF7087602.1_140 or lcl_CM022229.1_prot_KAF7092683.1_243)
Subsystem: MetaCyc:photosynthesis light reactions I (plastocyanin)

1. L-Valine:2-oxoglutarate aminotransferase, EC 2.6.1.42
   alpha-Ketoglutarate, 2-Oxoglutarate + L-Valine <=> Glutamate + 3-Methyl-2-oxobutanoate  (chloroplast)
   Genes: CFC21_002162 or CFC21_011835 or CFC21_018425 or CFC21_024867 or CFC21_059583 or CFC21_063619 or CFC21_069138
Subsystem: MetaCyc:L-valine degradation I

1. prephenate hydro-lyase (decarboxylating; phenylpyruvate-forming), EC 4.2.1.91, 4.2.1.51
   H+, proton + Prephenate <=> H2O, water + CO2, carbon dioxide + Phenylpyruvate  (chloroplast)
   Genes: lcl_CM022216.1_prot_KAF7016394.1_3728 or lcl_CM022224.1_prot_KAF7067441.1_4711
Subsystem: MetaCyc:L-phenylalanine biosynthesis III (cytosolic, plants)

1. ATP:carbamate phosphotransferase, EC 6.3.5.5
   Adenosine 5-triphosphate + Carbamate <=> Adenosine 5-diphosphate + H+, proton + Carbamoyl phosphate  (chloroplast)
   Genes: CFC21_065334 or CFC21_071076 or CFC21_077062 or lcl_CM022217.1_prot_KAF7022644.1_2684 or lcl_CM022218.1_prot_KAF7029647.1_3154 or lcl_CM022219.1_prot_KAF7036665.1_2677
2. Carbamoyl-phosphate:L-ornithine carbamoyltransferase, EC 2.1.3.3
   L-Ornithine + Carbamoyl phosphate <=> Orthophosphate + L-Citrulline  (chloroplast)
   Genes: CFC21_031039 or CFC21_088881 or CFC21_093326
Subsystem: MetaCyc:L-citrulline degradation

1. CBP synthase, EC 6.3.5.5
   H2O, water + 2 Adenosine 5-triphosphate + Glutamine + Bicarbonate => 2 Adenosine 5-diphosphate + Orthophosphate + Glutamate + 2 H+, proton + Carbamoyl phosphate  (chloroplast)
   Genes: (lcl_CM022217.1_prot_KAF7022644.1_2684 or lcl_CM022218.1_prot_KAF7029647.1_3154 or lcl_CM022219.1_prot_KAF7036665.1_2677) and CARA
2. carbamoyl-phosphate:L-aspartate carbamoyltransferase, EC 2.1.3.2
   Aspartate + Carbamoyl phosphate => Orthophosphate + H+, proton + N-Carbamoyl-L-aspartate  (chloroplast)
   Genes: CFC21_064980 or CFC21_070734 or lcl_CM022223.1_prot_KAF7057789.1_1498 or lcl_CM022224.1_prot_KAF7064417.1_1584 or lcl_CM022225.1_prot_KAF7071366.1_1694
Subsystem: MetaCyc:UMP biosynthesis I

1. malonyl-CoA:[acyl-carrier-protein] S-malonyltransferase, EC 2.3.1.39, 2.3.1.85, 2.3.1.86, 2.3.1.-
   [FA0705] CoA 3:1;O2 [Malonyl-Coenzyme A] + holo-[acyl-carrier-protein] <=> CoA + Malonyl-acyl-carrier-protein  (chloroplast)
   Genes: lcl_CM022220.1_prot_KAF7042299.1_1399 or lcl_CM022221.1_prot_KAF7049324.1_2490 or lcl_CM022222.1_prot_KAF7054208.1_2513
Subsystem: Fatty acid metabolism

1. Phosphoenolpyruvate:D-erythrose-4-phosphate C-(1-carboxyvinyl)transferase (phosphate hydrolysing, 2-carboxy-2-oxoethyl-forming), EC 2.5.1.54
   H2O, water + Phosphoenolpyruvate + Erythrose 4-phosphate <=> Orthophosphate + 3-Deoxy-D-arabino-heptulosonate-7-phosphate  (chloroplast)
   Genes: CFC21_015984 or CFC21_022414 or CFC21_028702 or lcl_CM022214.1_prot_KAF7000029.1_1936 or lcl_CM022215.1_prot_KAF7007482.1_2234 or lcl_CM022216.1_prot_KAF7014751.1_2019
2. 2-Dehydro-3-deoxy-D-arabino-heptonate 7-phosphate phosphate-lyase (cyclyzing), EC 4.2.3.4
   3-Deoxy-D-arabino-heptulosonate-7-phosphate => Orthophosphate + 3-Dehydroquinate  (chloroplast)
   Genes: CFC21_067065 or CFC21_072895 or lcl_CM022223.1_prot_KAF7060270.1_4040 or lcl_CM022224.1_prot_KAF7066979.1_4228
Subsystem: MetaCyc:3-dehydroquinate biosynthesis I

1. L-Isoleucine:2-oxoglutarate aminotransferase, EC 2.6.1.42
   alpha-Ketoglutarate, 2-Oxoglutarate + H+, proton + L-Isoleucine <=> Glutamate + (S)-3-Methyl-2-oxopentanoic acid  (chloroplast)
   Genes: CFC21_002162 or CFC21_011835 or CFC21_018425 or CFC21_024867 or CFC21_059583 or CFC21_063619 or CFC21_069138
Subsystem: MetaCyc:L-isoleucine degradation I

1. alpha-D-Glucose 6-phosphate ketol-isomerase, EC 5.3.1.9
   alpha-D-Glucose 6-phosphate <=> D-Fructose 6-phosphate  (chloroplast)
   Genes: CFC21_017968 or CFC21_072000 or CFC21_077992 or CFC21_077995 or lcl_CM022214.1_prot_KAF7002480.1_4474 or lcl_CM022223.1_prot_KAF7059277.1_3024 or lcl_CM022224.1_prot_KAF7065934.1_3154 or lcl_CM022225.1_prot_KAF7072921.1_3292 or lcl_CM022225.1_prot_KAF7072926.1_3297
Subsystem: MetaCyc:UDP-N-acetyl-D-glucosamine biosynthesis II

1. alpha-D-Glucose 6-phosphate ketol-isomerase, EC 5.3.1.9
   alpha-D-Glucose 6-phosphate <=> D-Fructose 6-phosphate  (chloroplast)
   Genes: CFC21_017968 or CFC21_072000 or CFC21_077992 or CFC21_077995 or lcl_CM022214.1_prot_KAF7002480.1_4474 or lcl_CM022223.1_prot_KAF7059277.1_3024 or lcl_CM022224.1_prot_KAF7065934.1_3154 or lcl_CM022225.1_prot_KAF7072921.1_3292 or lcl_CM022225.1_prot_KAF7072926.1_3297
Subsystem: MetaCyc:sucrose degradation III (sucrose invertase)

1. 3-dehydroquinate hydro-lyase, EC 4.2.1.10
   3-Dehydroquinate <=> H2O, water + 3-Dehydroshikimate  (chloroplast)
Subsystem: MetaCyc:gallate biosynthesis

1. (spontaneous)
   L-glutamic <=> H2O, water + H+, proton + (S)-1-pyrroline-5-carboxylate  (chloroplast)
Subsystem: MetaCyc:L-proline biosynthesis I (from L-glutamate)

1. (spontaneous)
   L-glutamic <=> H2O, water + H+, proton + (S)-1-pyrroline-5-carboxylate  (chloroplast)
2. L-ornithine:2-oxo-acid aminotransferase, EC 2.6.1.13
   alpha-Ketoglutarate, 2-Oxoglutarate + L-Ornithine + H+, proton <=> Glutamate + L-glutamic  (chloroplast)
   Genes: GRMZM2G119583_T02.CDS or GRMZM2G119583_T01.CDS or GRMZM2G005973_T01.CDS
   Note: Evidence and GPR from Uniprot or BRENDA
Subsystem: MetaCyc:L-proline biosynthesis III (from L-ornithine)

1. (spontaneous)
   L-glutamic <=> H2O, water + H+, proton + (S)-1-pyrroline-5-carboxylate  (chloroplast)
Subsystem: MetaCyc:L-proline degradation I

1. O3-Acetyl-L-serine acetate-lyase (adding hydrogen sulfide), EC 2.5.1.47
   O-Acetyl-L-serine + Hydrogen selenide => Acetate + H+, proton + L-Selenocysteine  (chloroplast)
   Genes: CFC21_034114 or CFC21_039936 or CFC21_046011 or CFC21_063958 or lcl_CM022217.1_prot_KAF7021117.1_1107 or lcl_CM022218.1_prot_KAF7027952.1_1399 or lcl_CM022219.1_prot_KAF7035086.1_1042
2. selenocystathionine L-homocysteine-lyase (deaminating), EC 4.4.1.13
   H2O, water + L-Selenocystathionine => Ammonia + Pyruvate + Selenohomocysteine  (chloroplast)
   Genes: CBL
Subsystem: MetaCyc:seleno-amino acid biosynthesis (plants)

1. carotenoid beta-end group lyase (decyclizing), EC 5.5.1.19
   Lycopene => gamma-carotene  (chloroplast)
   Genes: CFC21_083120 or CFC21_087863 or CFC21_092350
2. carotenoid beta-end group lyase (decyclizing), EC 5.5.1.19
   gamma-carotene => beta-Carotene  (chloroplast)
   Genes: CFC21_083120 or CFC21_087863 or CFC21_092350
Subsystem: MetaCyc:beta-carotene biosynthesis

1. zeaxanthin,NADH:oxygen oxidoreductase, EC 1.14.15.21
   O2, oxygen + 2 H+, proton + 2 Reduced ferredoxin + Zeaxanthin => H2O, water + 2 Oxidized ferredoxin + Antheraxanthin  (chloroplast)
   Genes: CFC21_023948
2. zeaxanthin,NADH:oxygen oxidoreductase, EC 1.14.15.21
   O2, oxygen + 2 H+, proton + 2 Reduced ferredoxin + Antheraxanthin => H2O, water + 2 Oxidized ferredoxin + Violaxanthin  (chloroplast)
   Genes: CFC21_023948
Subsystem: MetaCyc:violaxanthin, antheraxanthin and zeaxanthin interconversion

1. violaxanthin-neoxanthin isomerase (epoxide-opening), EC 5.3.99.9
   Violaxanthin <=> neoxanthin  (chloroplast)
2. rxn04758, EC 1.14.15.24
   neoxanthin <=> 9'-cis-Neoxanthin  (chloroplast)
   Genes: lcl_CM022221.1_prot_KAF7050826.1_4030 or lcl_CM022222.1_prot_KAF7055671.1_4035 or lcl_CM022223.1_prot_KAF7062118.1_5960
Subsystem: MetaCyc:neoxanthin biosynthesis

1. 9'-cis-Neoxanthin:9-cis-epoxycarotenoid dioxygenase, EC 1.13.11.51
   O2, oxygen + 9'-cis-Neoxanthin <=> Xanthoxin + C25-Allenic-apo-aldehyde  (chloroplast)
   Genes: CFC21_016851 or CFC21_023285 or CFC21_050742 or CFC21_067516 or CFC21_069742 or CFC21_073374 or CFC21_075764 or CFC21_079350
Subsystem: MetaCyc:abscisic acid biosynthesis

1. beta-carotene,reduced ferredoxin [iron-sulfur] cluster:oxygen 3-oxidoreductase, EC 1.14.15.24
   O2, oxygen + 2 H+, proton + 2 Reduced ferredoxin + beta-Carotene => H2O, water + 2 Oxidized ferredoxin + beta-Cryptoxanthin  (chloroplast)
   Genes: lcl_CM022221.1_prot_KAF7050826.1_4030 or lcl_CM022222.1_prot_KAF7055671.1_4035 or lcl_CM022223.1_prot_KAF7062118.1_5960
2. beta-cryptoxanthin,reduced ferredoxin [iron-sulfur] cluster:oxygen 3-oxidoreductase, EC 1.14.15.24
   O2, oxygen + 2 H+, proton + 2 Reduced ferredoxin + beta-Cryptoxanthin => H2O, water + 2 Oxidized ferredoxin + Zeaxanthin  (chloroplast)
   Genes: lcl_CM022221.1_prot_KAF7050826.1_4030 or lcl_CM022222.1_prot_KAF7055671.1_4035 or lcl_CM022223.1_prot_KAF7062118.1_5960
Subsystem: MetaCyc:zeaxanthin biosynthesis

1. Phosphoglucomutase, EC 5.4.2.2
   beta-D-glucose 6-phosphate <=> Glucose 1-phosphate  (chloroplast)
   Genes: CFC21_056434 or lcl_CM022221.1_prot_KAF7047511.1_617 or lcl_CM022222.1_prot_KAF7052336.1_577
2. alpha-D-glucose 1,6-phosphomutase, EC 5.4.2.2
   2 H+, proton + Glucose 1-phosphate <=> D-Glucose 6-phosphate  (chloroplast)
   Genes: CFC21_056434
Subsystem: MetaCyc:GDP-alpha-D-glucose biosynthesis

1. Phosphoglucomutase, EC 5.4.2.2
   beta-D-glucose 6-phosphate <=> Glucose 1-phosphate  (chloroplast)
   Genes: CFC21_056434 or lcl_CM022221.1_prot_KAF7047511.1_617 or lcl_CM022222.1_prot_KAF7052336.1_577
2. alpha-D-glucose 1,6-phosphomutase, EC 5.4.2.2
   2 H+, proton + Glucose 1-phosphate <=> D-Glucose 6-phosphate  (chloroplast)
   Genes: CFC21_056434
Subsystem: MetaCyc:UDP-alpha-D-glucose biosynthesis